One subsystem of recon2 (ImNotaGit/MTA), a genome-scale metabolic model of Homo sapiens: 1550 reactions and 270 genes (part 5 of 10).

reaction | equation | compartment | EC | gene rule | PMID
Y+LAT2 Utilized transport | Sodium [extracellular space] + L-phenylalanine [extracellular space] + L-isoleucine [cytosol] => Sodium [cytosol] + L-isoleucine [extracellular space] + L-phenylalanine [cytosol] | several | - | SLC7A6 | 14770309, 14770310
Y+LAT2 Utilized transport | Sodium [extracellular space] + L-isoleucine [extracellular space] + L-tyrosine [cytosol] => Sodium [cytosol] + L-tyrosine [extracellular space] + L-isoleucine [cytosol] | several | - | SLC7A6 | 14770309, 14770310
Y+LAT2 Utilized transport | Sodium [extracellular space] + L-tyrosine [extracellular space] + L-isoleucine [cytosol] => Sodium [cytosol] + L-isoleucine [extracellular space] + L-tyrosine [cytosol] | several | - | SLC7A6 | 14770309, 14770310
Y+LAT2 Utilized transport | Sodium [extracellular space] + L-isoleucine [extracellular space] + L-leucine [cytosol] => Sodium [cytosol] + L-leucine [extracellular space] + L-isoleucine [cytosol] | several | - | SLC7A6 | 14770309, 14770310
Y+LAT2 Utilized transport | Sodium [extracellular space] + L-leucine [extracellular space] + L-isoleucine [cytosol] => Sodium [cytosol] + L-isoleucine [extracellular space] + L-leucine [cytosol] | several | - | SLC7A6 | 14770309, 14770310
Y+LAT2 Utilized transport | Sodium [extracellular space] + L-isoleucine [extracellular space] + L-proline [cytosol] => Sodium [cytosol] + L-proline [extracellular space] + L-isoleucine [cytosol] | several | - | SLC7A6 | 14770309, 14770310
Y+LAT2 Utilized transport | Sodium [extracellular space] + L-proline [extracellular space] + L-isoleucine [cytosol] => Sodium [cytosol] + L-isoleucine [extracellular space] + L-proline [cytosol] | several | - | SLC7A6 | 14770309, 14770310
Y+LAT2 Utilized transport | Sodium [extracellular space] + L-isoleucine [extracellular space] + L-valine [cytosol] => Sodium [cytosol] + L-valine [extracellular space] + L-isoleucine [cytosol] | several | - | SLC7A6 | 14770309, 14770310
Y+LAT2 Utilized transport | Sodium [extracellular space] + L-valine [extracellular space] + L-isoleucine [cytosol] => Sodium [cytosol] + L-isoleucine [extracellular space] + L-valine [cytosol] | several | - | SLC7A6 | 14770309, 14770310
Y+LAT2 Utilized transport | Sodium [extracellular space] + L-threonine [cytosol] + L-isoleucine [extracellular space] => Sodium [cytosol] + L-threonine [extracellular space] + L-isoleucine [cytosol] | several | - | SLC7A6 | 14770309, 14770310
Y+LAT2 Utilized transport | Sodium [extracellular space] + L-threonine [extracellular space] + L-isoleucine [cytosol] => Sodium [cytosol] + L-threonine [cytosol] + L-isoleucine [extracellular space] | several | - | SLC7A6 | 14770309, 14770310
Y+LAT2 Utilized transport | Sodium [extracellular space] + L-lysinium(1+) [cytosol] + L-isoleucine [extracellular space] => Sodium [cytosol] + L-lysinium(1+) [extracellular space] + L-isoleucine [cytosol] | several | - | SLC7A6 | 14770309, 14770310
Amino Acid-Polyamine-Organocation (APC) TCDB:2.A.3.8.15 | L-lysinium(1+) [extracellular space] + L-isoleucine [cytosol] => L-lysinium(1+) [cytosol] + L-isoleucine [extracellular space] | several | - | SLC7A6 | 14770309, 14770310
Y+LAT2 Utilized transport | Sodium [extracellular space] + Ornithine [cytosol] + L-isoleucine [extracellular space] => Sodium [cytosol] + Ornithine [extracellular space] + L-isoleucine [cytosol] | several | - | SLC7A6 | 14770309, 14770310
Amino Acid-Polyamine-Organocation (APC) TCDB:2.A.3.8.15 | Ornithine [extracellular space] + L-isoleucine [cytosol] => Ornithine [cytosol] + L-isoleucine [extracellular space] | several | - | SLC7A6 | 14770309, 14770310
Transport of L-Isoleucine into the intestinal cells by ATB0 transporter | 2 Sodium [extracellular space] + Chloride [extracellular space] + L-isoleucine [extracellular space] => 2 Sodium [cytosol] + Chloride [cytosol] + L-isoleucine [cytosol] | several | - | SLC6A14 | 18195088
transport of L-Isoleucine by LAT1 in association with 4F2hc, across the apical surface of the memebranes. | L-isoleucine [extracellular space] + L-leucine [cytosol] => L-leucine [extracellular space] + L-isoleucine [cytosol] | several | - | SLC7A5 and SLC3A2 | 19035290, 12634921, 11901210, 10958334
Y+LAT2 Utilized transport | Sodium [extracellular space] + L-serine [cytosol] + L-leucine [extracellular space] => Sodium [cytosol] + L-serine [extracellular space] + L-leucine [cytosol] | several | - | SLC7A6 | 14770309, 14770310
Y+LAT2 Utilized transport | Sodium [extracellular space] + L-serine [extracellular space] + L-leucine [cytosol] => Sodium [cytosol] + L-serine [cytosol] + L-leucine [extracellular space] | several | - | SLC7A5 | 14770309, 14770310
Y+LAT2 Utilized transport | Sodium [extracellular space] + L-methionine [cytosol] + L-leucine [extracellular space] => Sodium [cytosol] + L-methionine [extracellular space] + L-leucine [cytosol] | several | - | SLC7A6 | 14770309, 14770310
Y+LAT2 Utilized transport | Sodium [extracellular space] + L-methionine [extracellular space] + L-leucine [cytosol] => Sodium [cytosol] + L-methionine [cytosol] + L-leucine [extracellular space] | several | - | SLC7A5 | 14770309, 14770310
Y+LAT2 Utilized transport | Sodium [extracellular space] + L-leucine [extracellular space] + L-tryptophan [cytosol] => Sodium [cytosol] + L-tryptophan [extracellular space] + L-leucine [cytosol] | several | - | SLC7A6 | 14770309, 14770310
Y+LAT2 Utilized transport | Sodium [extracellular space] + L-tryptophan [extracellular space] + L-leucine [cytosol] => Sodium [cytosol] + L-leucine [extracellular space] + L-tryptophan [cytosol] | several | - | SLC7A5 | 14770309, 14770310
Y+LAT2 Utilized transport | Sodium [extracellular space] + L-leucine [extracellular space] + L-phenylalanine [cytosol] => Sodium [cytosol] + L-phenylalanine [extracellular space] + L-leucine [cytosol] | several | - | SLC7A6 | 14770309, 14770310
Y+LAT2 Utilized transport | Sodium [extracellular space] + L-phenylalanine [extracellular space] + L-leucine [cytosol] => Sodium [cytosol] + L-leucine [extracellular space] + L-phenylalanine [cytosol] | several | - | SLC7A6 | 14770309, 14770310
Y+LAT2 Utilized transport | Sodium [extracellular space] + L-leucine [extracellular space] + L-tyrosine [cytosol] => Sodium [cytosol] + L-tyrosine [extracellular space] + L-leucine [cytosol] | several | - | SLC7A6 | 14770309, 14770310
Y+LAT2 Utilized transport | Sodium [extracellular space] + L-tyrosine [extracellular space] + L-leucine [cytosol] => Sodium [cytosol] + L-leucine [extracellular space] + L-tyrosine [cytosol] | several | - | SLC7A6 | 14770309, 14770310
Y+LAT2 Utilized transport | Sodium [extracellular space] + L-leucine [extracellular space] + L-proline [cytosol] => Sodium [cytosol] + L-proline [extracellular space] + L-leucine [cytosol] | several | - | SLC7A6 | 14770309, 14770310
Y+LAT2 Utilized transport | Sodium [extracellular space] + L-proline [extracellular space] + L-leucine [cytosol] => Sodium [cytosol] + L-leucine [extracellular space] + L-proline [cytosol] | several | - | SLC7A6 | 14770309, 14770310
Y+LAT2 Utilized transport | Sodium [extracellular space] + L-leucine [extracellular space] + L-valine [cytosol] => Sodium [cytosol] + L-valine [extracellular space] + L-leucine [cytosol] | several | - | SLC7A6 | 14770309, 14770310
Y+LAT2 Utilized transport | Sodium [extracellular space] + L-valine [extracellular space] + L-leucine [cytosol] => Sodium [cytosol] + L-leucine [extracellular space] + L-valine [cytosol] | several | - | SLC7A6 | 14770309, 14770310
Y+LAT2 Utilized transport | Sodium [extracellular space] + L-threonine [cytosol] + L-leucine [extracellular space] => Sodium [cytosol] + L-threonine [extracellular space] + L-leucine [cytosol] | several | - | SLC7A6 | 14770309, 14770310
Y+LAT2 Utilized transport | Sodium [extracellular space] + L-threonine [extracellular space] + L-leucine [cytosol] => Sodium [cytosol] + L-threonine [cytosol] + L-leucine [extracellular space] | several | - | SLC7A6 | 14770309, 14770310
Y+LAT2 Utilized transport | Sodium [extracellular space] + L-lysinium(1+) [cytosol] + L-leucine [extracellular space] => Sodium [cytosol] + L-lysinium(1+) [extracellular space] + L-leucine [cytosol] | several | - | SLC7A6 | 14770309, 14770310
Amino Acid-Polyamine-Organocation (APC) TCDB:2.A.3.8.15 | L-lysinium(1+) [extracellular space] + L-leucine [cytosol] => L-lysinium(1+) [cytosol] + L-leucine [extracellular space] | several | - | SLC7A6 | 14770309, 14770310
Y+LAT2 Utilized transport | Sodium [extracellular space] + Ornithine [cytosol] + L-leucine [extracellular space] => Sodium [cytosol] + Ornithine [extracellular space] + L-leucine [cytosol] | several | - | SLC7A6 | 14770309, 14770310
transport of 3,4-Dihydroxy-L-phenylalanine by LAT1 in association with 4F2hc, across the apical surface of the memebranes. | L-dopa [extracellular space] + L-leucine [cytosol] => L-dopa [cytosol] + L-leucine [extracellular space] | several | - | SLC7A5 and SLC3A2 | 19035290, 12634921, 11901210, 10958334
Transport of L-Leucine into the intestinal cells by ATB0 transporter | 2 Sodium [extracellular space] + Chloride [extracellular space] + L-leucine [extracellular space] => 2 Sodium [cytosol] + Chloride [cytosol] + L-leucine [cytosol] | several | - | SLC6A14 | 18195088
transport of L-Cystine into the cell in exchange for L-Leucine by b0,+AT transporter at the apical surfaces of the membranes of small intestine and renal cells. | L-cystine [extracellular space] + L-leucine [cytosol] => L-cystine [cytosol] + L-leucine [extracellular space] | several | - | SLC7A9 and SLC3A1 | 10958334, 19184091, 18195088, 11546643
Transport of L-Leucine into the cell and efflux of L-Phenylalanine out of the cell by LAT2 on the basolateral surfaces of kidney and intestine. | L-leucine [extracellular space] + L-phenylalanine [cytosol] <=> L-phenylalanine [extracellular space] + L-leucine [cytosol] | several | - | SLC7A8 and SLC3A2 | 10574970, 18195088
hydrolysis of Leucylleucine in the small intestine for cellular uptake | H2O + Leucylleucine <=> 2 L-leucine | cytosol | 3.4.13 | LAP3 | 1908238, 1931152
transport of L-Ornithine  into the cell in exchange for L-Leucine by b0,+AT transporter at the apical surfaces of the membranes of small intestine and renal cells. | Ornithine [extracellular space] + L-leucine [cytosol] => Ornithine [cytosol] + L-leucine [extracellular space] | several | - | SLC7A9 and SLC3A1 | 10958334, 19184091, 18195088, 11546643
Y+LAT2 Utilized transport | Ornithine [cytosol] + L-lysinium(1+) [extracellular space] <=> L-lysinium(1+) [cytosol] + Ornithine [extracellular space] | several | - | SLC7A5 | 14770309, 14770310
Serine/Lysine Na-dependent exchange (Ser in) | Sodium [extracellular space] + L-serine [extracellular space] + L-lysinium(1+) [cytosol] => Sodium [cytosol] + L-serine [cytosol] + L-lysinium(1+) [extracellular space] | several | - | SLC7A7 and SLC3A1 | 14770310
L-lysine transport in via sodium symport | Sodium [extracellular space] + L-lysinium(1+) [extracellular space] => Sodium [cytosol] + L-lysinium(1+) [cytosol] | several | - | (SLC6A14) or (SLC22A5) | 11133652, 12719981
Y+LAT2 Utilized transport | Sodium [extracellular space] + L-lysinium(1+) [cytosol] + L-methionine [extracellular space] => Sodium [cytosol] + L-lysinium(1+) [extracellular space] + L-methionine [cytosol] | several | - | SLC7A6 | 14770309, 14770310
L-lysine transport via diffusion (extracellular to cytosol) | L-lysinium(1+) [extracellular space] => L-lysinium(1+) [cytosol] | several | - | (SLC7A1) or (SLC7A2) or (SLC38A4) or (SLC7A3) | 11342143, 11414754, 11591158, 11891586, 12049641, 1348489, 14770310, 7534987, 8954799
Y+LAT2 Utilized transport | Sodium [extracellular space] + L-lysinium(1+) [cytosol] + L-tryptophan [extracellular space] => Sodium [cytosol] + L-lysinium(1+) [extracellular space] + L-tryptophan [cytosol] | several | - | SLC7A6 | 14770309, 14770310
Amino Acid-Polyamine-Organocation (APC) TCDB:2.A.3.8.15 | L-serine [cytosol] + L-lysinium(1+) [extracellular space] => L-serine [extracellular space] + L-lysinium(1+) [cytosol] | several | - | SLC7A6 | 14770309, 14770310
Y+LAT2 Utilized transport | Sodium [extracellular space] + L-lysinium(1+) [cytosol] + L-phenylalanine [extracellular space] => Sodium [cytosol] + L-lysinium(1+) [extracellular space] + L-phenylalanine [cytosol] | several | - | SLC7A6 | 14770309, 14770310
Amino Acid-Polyamine-Organocation (APC) TCDB:2.A.3.8.15 | L-lysinium(1+) [extracellular space] + L-methionine [cytosol] => L-lysinium(1+) [cytosol] + L-methionine [extracellular space] | several | - | SLC7A6 | 14770309, 14770310
Y+LAT2 Utilized transport | Sodium [extracellular space] + L-lysinium(1+) [cytosol] + L-tyrosine [extracellular space] => Sodium [cytosol] + L-lysinium(1+) [extracellular space] + L-tyrosine [cytosol] | several | - | SLC7A6 | 14770309, 14770310
Amino Acid-Polyamine-Organocation (APC) TCDB:2.A.3.8.15 | L-lysinium(1+) [extracellular space] + L-tryptophan [cytosol] => L-lysinium(1+) [cytosol] + L-tryptophan [extracellular space] | several | - | SLC7A6 | 14770309, 14770310
Y+LAT2 Utilized transport | Sodium [extracellular space] + L-lysinium(1+) [cytosol] + L-proline [extracellular space] => Sodium [cytosol] + L-lysinium(1+) [extracellular space] + L-proline [cytosol] | several | - | SLC7A6 | 14770309, 14770310
Amino Acid-Polyamine-Organocation (APC) TCDB:2.A.3.8.15 | L-lysinium(1+) [extracellular space] + L-phenylalanine [cytosol] => L-lysinium(1+) [cytosol] + L-phenylalanine [extracellular space] | several | - | SLC7A6 | 14770309, 14770310
Y+LAT2 Utilized transport | Sodium [extracellular space] + L-lysinium(1+) [cytosol] + L-valine [extracellular space] => Sodium [cytosol] + L-lysinium(1+) [extracellular space] + L-valine [cytosol] | several | - | SLC7A6 | 14770309, 14770310
Amino Acid-Polyamine-Organocation (APC) TCDB:2.A.3.8.15 | L-lysinium(1+) [extracellular space] + L-tyrosine [cytosol] => L-lysinium(1+) [cytosol] + L-tyrosine [extracellular space] | several | - | SLC7A6 | 14770309, 14770310
Y+LAT2 Utilized transport | Sodium [extracellular space] + L-threonine [extracellular space] + L-lysinium(1+) [cytosol] => Sodium [cytosol] + L-threonine [cytosol] + L-lysinium(1+) [extracellular space] | several | - | SLC7A6 | 14770309, 14770310
Amino Acid-Polyamine-Organocation (APC) TCDB:2.A.3.8.15 | L-lysinium(1+) [extracellular space] + L-proline [cytosol] => L-lysinium(1+) [cytosol] + L-proline [extracellular space] | several | - | SLC7A6 | 14770309, 14770310
L-proline reversible transport via proton symport | H+ [extracellular space] + L-proline [extracellular space] <=> H+ [cytosol] + L-proline [cytosol] | several | - | SLC36A1 | 11390972, 11959859
Amino Acid-Polyamine-Organocation (APC) TCDB:2.A.3.8.1 | L-serine [extracellular space] + L-proline [cytosol] <=> L-serine [cytosol] + L-proline [extracellular space] | several | - | - | 14770309, 14770310
Na+/Proline-L symporter | Sodium [extracellular space] + L-proline [extracellular space] => Sodium [cytosol] + L-proline [cytosol] | several | - | (SLC38A4) or (SLC38A1) or (SLC38A2) | 10747860, 10891391, 10930503, 11325958, 11342143, 11414754
Amino Acid-Polyamine-Organocation (APC) TCDB:2.A.3.8.1 | L-methionine [extracellular space] + L-proline [cytosol] <=> L-methionine [cytosol] + L-proline [extracellular space] | several | - | - | 14770309, 14770310
L-methionine transport via diffusion (extracellular to cytosol) | L-methionine [extracellular space] <=> L-methionine [cytosol] | several | - | (SLC43A1) or (SLC43A2) | 12930836, 14624363, 15659399
Amino Acid-Polyamine-Organocation (APC) TCDB:2.A.3.8.1 | L-serine [extracellular space] + L-methionine [cytosol] <=> L-serine [cytosol] + L-methionine [extracellular space] | several | - | - | 14770309, 14770310
L-methionine transport in via sodium symport | Sodium [extracellular space] + L-methionine [extracellular space] => Sodium [cytosol] + L-methionine [cytosol] | several | - | (SLC38A1) or (SLC6A14) or (SLC38A2) or (SLC22A5) | 10747860, 10891391, 10930503, 11325958
Amino Acid-Polyamine-Organocation (APC) TCDB:2.A.3.8.1 | L-methionine [extracellular space] + L-tryptophan [cytosol] <=> L-methionine [cytosol] + L-tryptophan [extracellular space] | several | - | - | 14770309, 14770310
Amino Acid-Polyamine-Organocation (APC) TCDB:2.A.3.8.1 | L-methionine [extracellular space] + L-phenylalanine [cytosol] <=> L-methionine [cytosol] + L-phenylalanine [extracellular space] | several | - | - | 14770309, 14770310
Amino Acid-Polyamine-Organocation (APC) TCDB:2.A.3.8.1 | L-methionine [extracellular space] + L-tyrosine [cytosol] <=> L-methionine [cytosol] + L-tyrosine [extracellular space] | several | - | - | 14770309, 14770310
Amino Acid-Polyamine-Organocation (APC) TCDB:2.A.3.8.1 | L-methionine [extracellular space] + L-valine [cytosol] <=> L-methionine [cytosol] + L-valine [extracellular space] | several | - | - | 14770309, 14770310
Amino Acid-Polyamine-Organocation (APC) TCDB:2.A.3.8.1 | L-threonine [cytosol] + L-methionine [extracellular space] <=> L-threonine [extracellular space] + L-methionine [cytosol] | several | - | - | 14770309, 14770310
Y+LAT2 Utilized transport | Sodium [extracellular space] + L-serine [extracellular space] + L-methionine [cytosol] => Sodium [cytosol] + L-serine [cytosol] + L-methionine [extracellular space] | several | - | SLC7A5 | 14770309, 14770310
Y+LAT2 Utilized transport | Sodium [extracellular space] + L-serine [cytosol] + L-methionine [extracellular space] => Sodium [cytosol] + L-serine [extracellular space] + L-methionine [cytosol] | several | - | SLC7A5 | 14770309, 14770310
Y+LAT2 Utilized transport | Sodium [extracellular space] + L-methionine [cytosol] + L-tryptophan [extracellular space] => Sodium [cytosol] + L-methionine [extracellular space] + L-tryptophan [cytosol] | several | - | SLC7A5 | 14770309, 14770310
Y+LAT2 Utilized transport | Sodium [extracellular space] + L-methionine [extracellular space] + L-tryptophan [cytosol] => Sodium [cytosol] + L-methionine [cytosol] + L-tryptophan [extracellular space] | several | - | SLC7A5 | 14770309, 14770310
Y+LAT2 Utilized transport | Sodium [extracellular space] + L-methionine [cytosol] + L-phenylalanine [extracellular space] => Sodium [cytosol] + L-methionine [extracellular space] + L-phenylalanine [cytosol] | several | - | SLC7A6 | 14770309, 14770310
Y+LAT2 Utilized transport | Sodium [extracellular space] + L-methionine [extracellular space] + L-phenylalanine [cytosol] => Sodium [cytosol] + L-methionine [cytosol] + L-phenylalanine [extracellular space] | several | - | SLC7A5 | 14770309, 14770310
Y+LAT2 Utilized transport | Sodium [extracellular space] + L-methionine [cytosol] + L-tyrosine [extracellular space] => Sodium [cytosol] + L-methionine [extracellular space] + L-tyrosine [cytosol] | several | - | SLC7A6 | 14770309, 14770310
Y+LAT2 Utilized transport | Sodium [extracellular space] + L-methionine [extracellular space] + L-tyrosine [cytosol] => Sodium [cytosol] + L-methionine [cytosol] + L-tyrosine [extracellular space] | several | - | SLC7A5 | 14770309, 14770310
Y+LAT2 Utilized transport | Sodium [extracellular space] + L-methionine [cytosol] + L-proline [extracellular space] => Sodium [cytosol] + L-methionine [extracellular space] + L-proline [cytosol] | several | - | SLC7A6 | 14770309, 14770310
Y+LAT2 Utilized transport | Sodium [extracellular space] + L-methionine [extracellular space] + L-proline [cytosol] => Sodium [cytosol] + L-methionine [cytosol] + L-proline [extracellular space] | several | - | SLC7A5 | 14770309, 14770310
Y+LAT2 Utilized transport | Sodium [extracellular space] + L-methionine [cytosol] + L-valine [extracellular space] => Sodium [cytosol] + L-methionine [extracellular space] + L-valine [cytosol] | several | - | SLC7A6 | 14770309, 14770310
Y+LAT2 Utilized transport | Sodium [extracellular space] + L-methionine [extracellular space] + L-valine [cytosol] => Sodium [cytosol] + L-methionine [cytosol] + L-valine [extracellular space] | several | - | SLC7A5 | 14770309, 14770310
Y+LAT2 Utilized transport | Sodium [extracellular space] + L-threonine [extracellular space] + L-methionine [cytosol] => Sodium [cytosol] + L-threonine [cytosol] + L-methionine [extracellular space] | several | - | SLC7A6 | 14770309, 14770310
Y+LAT2 Utilized transport | Sodium [extracellular space] + L-threonine [cytosol] + L-methionine [extracellular space] => Sodium [cytosol] + L-threonine [extracellular space] + L-methionine [cytosol] | several | - | SLC7A5 | 14770309, 14770310
Amino Acid-Polyamine-Organocation (APC) TCDB:2.A.3.8.15 | L-methionine [cytosol] + Ornithine [extracellular space] => Ornithine [cytosol] + L-methionine [extracellular space] | several | - | SLC7A6 | 14770309, 14770310
Y+LAT2 Utilized transport | Sodium [extracellular space] + Ornithine [cytosol] + L-methionine [extracellular space] => Sodium [cytosol] + L-methionine [cytosol] + Ornithine [extracellular space] | several | - | SLC7A6 | 14770309, 14770310
ornithine transport via diffusion (extracellular to cytosol) | Ornithine [extracellular space] => Ornithine [cytosol] | several | - | (SLC7A2) or (SLC7A1) or (SLC7A3) | 11591158, 11891586, 12049641, 1348489, 14770310, 7534987, 8954799
Y+LAT2 Utilized transport | Sodium [extracellular space] + Ornithine [cytosol] + L-serine [extracellular space] => Sodium [cytosol] + L-serine [cytosol] + Ornithine [extracellular space] | several | - | SLC7A6 | 14770309, 14770310
Amino Acid-Polyamine-Organocation (APC) TCDB:2.A.3.8.15 | L-serine [cytosol] + Ornithine [extracellular space] => Ornithine [cytosol] + L-serine [extracellular space] | several | - | SLC7A6 | 14770309, 14770310
Y+LAT2 Utilized transport | Sodium [extracellular space] + Ornithine [cytosol] + L-tryptophan [extracellular space] => Sodium [cytosol] + Ornithine [extracellular space] + L-tryptophan [cytosol] | several | - | SLC7A6 | 14770309, 14770310
Amino Acid-Polyamine-Organocation (APC) TCDB:2.A.3.8.15 | Ornithine [extracellular space] + L-tryptophan [cytosol] => Ornithine [cytosol] + L-tryptophan [extracellular space] | several | - | SLC7A6 | 14770309, 14770310
Y+LAT2 Utilized transport | Sodium [extracellular space] + Ornithine [cytosol] + L-phenylalanine [extracellular space] => Sodium [cytosol] + Ornithine [extracellular space] + L-phenylalanine [cytosol] | several | - | SLC7A6 | 14770309, 14770310
Amino Acid-Polyamine-Organocation (APC) TCDB:2.A.3.8.15 | Ornithine [extracellular space] + L-phenylalanine [cytosol] => Ornithine [cytosol] + L-phenylalanine [extracellular space] | several | - | SLC7A6 | 14770309, 14770310
Y+LAT2 Utilized transport | Sodium [extracellular space] + Ornithine [cytosol] + L-tyrosine [extracellular space] => Sodium [cytosol] + Ornithine [extracellular space] + L-tyrosine [cytosol] | several | - | SLC7A6 | 14770309, 14770310
Amino Acid-Polyamine-Organocation (APC) TCDB:2.A.3.8.15 | Ornithine [extracellular space] + L-tyrosine [cytosol] => Ornithine [cytosol] + L-tyrosine [extracellular space] | several | - | SLC7A6 | 14770309, 14770310
Y+LAT2 Utilized transport | Sodium [extracellular space] + Ornithine [cytosol] + L-proline [extracellular space] => Sodium [cytosol] + Ornithine [extracellular space] + L-proline [cytosol] | several | - | SLC7A6 | 14770309, 14770310
Amino Acid-Polyamine-Organocation (APC) TCDB:2.A.3.8.15 | Ornithine [extracellular space] + L-proline [cytosol] => Ornithine [cytosol] + L-proline [extracellular space] | several | - | SLC7A6 | 14770309, 14770310
Y+LAT2 Utilized transport | Sodium [extracellular space] + Ornithine [cytosol] + L-valine [extracellular space] => Sodium [cytosol] + Ornithine [extracellular space] + L-valine [cytosol] | several | - | SLC7A6 | 14770309, 14770310
Amino Acid-Polyamine-Organocation (APC) TCDB:2.A.3.8.15 | Ornithine [extracellular space] + L-valine [cytosol] => Ornithine [cytosol] + L-valine [extracellular space] | several | - | SLC7A6 | 14770309, 14770310
Y+LAT2 Utilized transport | Sodium [extracellular space] + Ornithine [cytosol] + L-threonine [extracellular space] => Sodium [cytosol] + L-threonine [cytosol] + Ornithine [extracellular space] | several | - | SLC7A6 | 14770309, 14770310
Amino Acid-Polyamine-Organocation (APC) TCDB:2.A.3.8.15 | L-threonine [cytosol] + Ornithine [extracellular space] => Ornithine [cytosol] + L-threonine [extracellular space] | several | - | SLC7A6 | 14770309, 14770310
L-serine/L-threonine Na-dependent exchange (Thr-L in) | Sodium [extracellular space] + L-serine [cytosol] + L-threonine [extracellular space] => Sodium [cytosol] + L-serine [extracellular space] + L-threonine [cytosol] | several | - | (SLC1A4) or (SLC1A5) | 14530974
L-serine via sodium symport | Sodium [extracellular space] + L-serine [extracellular space] => Sodium [cytosol] + L-serine [cytosol] | several | - | (SLC38A1) or (SLC6A14) or (SLC38A2) or (SLC38A4) | 10747860, 10891391, 10930503, 11325958, 11342143, 11414754
L-cystine/glycine exchanger (cystine in) | L-serine [cytosol] + L-cystine [extracellular space] => L-serine [extracellular space] + L-cystine [cytosol] | several | - | SLC3A1 and SLC7A9 | 14770310
L-serine/L-threonine Na-dependent exchange (Ser-L in) | Sodium [extracellular space] + L-serine [extracellular space] + L-threonine [cytosol] => Sodium [cytosol] + L-serine [cytosol] + L-threonine [extracellular space] | several | - | (SLC1A4) or (SLC1A5) | 14530974
Serine transport (Na, H coupled) | H+ [cytosol] + 2 Sodium [extracellular space] + L-serine [extracellular space] <=> H+ [extracellular space] + 2 Sodium [cytosol] + L-serine [cytosol] | several | - | SLC38A5 | 12845534
Amino Acid-Polyamine-Organocation (APC) TCDB:2.A.3.8.1 | L-serine [extracellular space] + L-tryptophan [cytosol] <=> L-serine [cytosol] + L-tryptophan [extracellular space] | several | - | - | 14770309, 14770310
Amino Acid-Polyamine-Organocation (APC) TCDB:2.A.3.8.1 | L-serine [extracellular space] + L-phenylalanine [cytosol] <=> L-serine [cytosol] + L-phenylalanine [extracellular space] | several | - | - | 14770309, 14770310
L-phenylalanine transport in via sodium symport | Sodium [extracellular space] + L-phenylalanine [extracellular space] => Sodium [cytosol] + L-phenylalanine [cytosol] | several | - | (SLC38A2) or (SLC7A3) or (SLC6A14) or (SLC7A2) or (SLC38A1) or (SLC7A1) or (SLC38A4) | 10747860, 10891391, 10930503, 11325958, 11342143, 11414754, 11591158, 11891586, 12049641, 1348489, 14770310, 7534987, 8954799
L-phenylalanine transport via diffusion (extracellular to cytosol) | L-phenylalanine [extracellular space] <=> L-phenylalanine [cytosol] | several | - | (SLC16A10) or (SLC43A2) | 11827462, 14624363, 15659399
Amino Acid-Polyamine-Organocation (APC) TCDB:2.A.3.8.1 | L-tryptophan [extracellular space] + L-phenylalanine [cytosol] <=> L-phenylalanine [extracellular space] + L-tryptophan [cytosol] | several | - | - | 14770309, 14770310
Amino Acid-Polyamine-Organocation (APC) TCDB:2.A.3.8.1 | L-phenylalanine [extracellular space] + L-tyrosine [cytosol] <=> L-tyrosine [extracellular space] + L-phenylalanine [cytosol] | several | - | (ABCA1) or (AL038231.1) | 14770309, 14770310
Amino Acid-Polyamine-Organocation (APC) TCDB:2.A.3.8.1 | L-phenylalanine [extracellular space] + L-proline [cytosol] <=> L-proline [extracellular space] + L-phenylalanine [cytosol] | several | - | (ABCA1) or (AL038231.1) | 14770309, 14770310
Amino Acid-Polyamine-Organocation (APC) TCDB:2.A.3.8.1 | L-phenylalanine [extracellular space] + L-valine [cytosol] <=> L-valine [extracellular space] + L-phenylalanine [cytosol] | several | - | (ABCA1) or (AL038231.1) | 14770309, 14770310
Amino Acid-Polyamine-Organocation (APC) TCDB:2.A.3.8.1 | L-threonine [cytosol] + L-phenylalanine [extracellular space] <=> L-threonine [extracellular space] + L-phenylalanine [cytosol] | several | - | (ABCA1) or (AL038231.1) | 14770309, 14770310
Y+LAT2 Utilized transport | Sodium [extracellular space] + L-serine [extracellular space] + L-phenylalanine [cytosol] => Sodium [cytosol] + L-serine [cytosol] + L-phenylalanine [extracellular space] | several | - | SLC7A5 | 14770309, 14770310
Y+LAT2 Utilized transport | Sodium [extracellular space] + L-serine [cytosol] + L-phenylalanine [extracellular space] => Sodium [cytosol] + L-serine [extracellular space] + L-phenylalanine [cytosol] | several | - | SLC7A6 | 14770309, 14770310
Y+LAT2 Utilized transport | Sodium [extracellular space] + L-tryptophan [extracellular space] + L-phenylalanine [cytosol] => Sodium [cytosol] + L-phenylalanine [extracellular space] + L-tryptophan [cytosol] | several | - | SLC7A5 | 14770309, 14770310
Y+LAT2 Utilized transport | Sodium [extracellular space] + L-phenylalanine [extracellular space] + L-tryptophan [cytosol] => Sodium [cytosol] + L-tryptophan [extracellular space] + L-phenylalanine [cytosol] | several | - | SLC7A6 | 14770309, 14770310
Y+LAT2 Utilized transport | Sodium [extracellular space] + L-tyrosine [extracellular space] + L-phenylalanine [cytosol] => Sodium [cytosol] + L-phenylalanine [extracellular space] + L-tyrosine [cytosol] | several | - | SLC7A6 | 14770309, 14770310
Y+LAT2 Utilized transport | Sodium [extracellular space] + L-phenylalanine [extracellular space] + L-tyrosine [cytosol] => Sodium [cytosol] + L-tyrosine [extracellular space] + L-phenylalanine [cytosol] | several | - | SLC7A6 | 14770309, 14770310
Y+LAT2 Utilized transport | Sodium [extracellular space] + L-proline [extracellular space] + L-phenylalanine [cytosol] => Sodium [cytosol] + L-phenylalanine [extracellular space] + L-proline [cytosol] | several | - | SLC7A6 | 14770309, 14770310
Y+LAT2 Utilized transport | Sodium [extracellular space] + L-phenylalanine [extracellular space] + L-proline [cytosol] => Sodium [cytosol] + L-proline [extracellular space] + L-phenylalanine [cytosol] | several | - | SLC7A6 | 14770309, 14770310
Y+LAT2 Utilized transport | Sodium [extracellular space] + L-valine [extracellular space] + L-phenylalanine [cytosol] => Sodium [cytosol] + L-phenylalanine [extracellular space] + L-valine [cytosol] | several | - | SLC7A6 | 14770309, 14770310
Y+LAT2 Utilized transport | Sodium [extracellular space] + L-phenylalanine [extracellular space] + L-valine [cytosol] => Sodium [cytosol] + L-valine [extracellular space] + L-phenylalanine [cytosol] | several | - | SLC7A6 | 14770309, 14770310
Y+LAT2 Utilized transport | Sodium [extracellular space] + L-threonine [extracellular space] + L-phenylalanine [cytosol] => Sodium [cytosol] + L-threonine [cytosol] + L-phenylalanine [extracellular space] | several | - | SLC7A6 | 14770309, 14770310
Y+LAT2 Utilized transport | Sodium [extracellular space] + L-threonine [cytosol] + L-phenylalanine [extracellular space] => Sodium [cytosol] + L-threonine [extracellular space] + L-phenylalanine [cytosol] | several | - | SLC7A6 | 14770309, 14770310
transport of L-Asparagine into the cell and efflux of L-Phenylalanine out of the cell by LAT2 on the basolateral surfaces of kidney and intestine. | L-asparagine [extracellular space] + L-phenylalanine [cytosol] => L-asparagine [cytosol] + L-phenylalanine [extracellular space] | several | - | SLC7A8 and SLC3A2 | 10574970, 18195088
transport of L-Phenylalanine into the intestinal cells by ATB0 transporter | 2 Sodium [extracellular space] + Chloride [extracellular space] + L-phenylalanine [extracellular space] => 2 Sodium [cytosol] + Chloride [cytosol] + L-phenylalanine [cytosol] | several | - | SLC6A14 | 18195088
transport of L-Cysteine into the cell and efflux of L-Phenylalanine out of the cell by LAT2 on the basolateral surfaces of kidney and intestine. | L-cysteine [extracellular space] + L-phenylalanine [cytosol] => L-cysteine [cytosol] + L-phenylalanine [extracellular space] | several | - | SLC7A8 and SLC3A2 | 10574970, 18195088
transport of Phenylalanine by y+LAT1 or y+LAT2 with co-transporter of h in small intestine and kidney | H+ [extracellular space] + L-argininium(1+) [cytosol] + L-phenylalanine [extracellular space] => H+ [cytosol] + L-argininium(1+) [extracellular space] + L-phenylalanine [cytosol] | several | - | (SLC7A7 or SLC7A6) and (SLC3A2) | 11546643, 18195088
transport of L-Isoleucine into the cell and efflux of L-Phenylalanine out of the cell by LAT2 on the basolateral surfaces of kidney and intestine. | L-isoleucine [extracellular space] + L-phenylalanine [cytosol] => L-phenylalanine [extracellular space] + L-isoleucine [cytosol] | several | - | SLC7A8 and SLC3A2 | 10574970, 18195088
transport of L-Threonine into the cell and efflux of L-Phenylalanine out of the cell by LAT2 on the basolateral surfaces of kidney and intestine. | L-threonine [extracellular space] + L-phenylalanine [cytosol] => L-threonine [cytosol] + L-phenylalanine [extracellular space] | several | - | SLC7A8 and SLC3A2 | 10574970, 18195088
Amino Acid-Polyamine-Organocation (APC) TCDB:2.A.3.8.1 | L-serine [extracellular space] + L-threonine [cytosol] <=> L-serine [cytosol] + L-threonine [extracellular space] | several | - | - | 14770309, 14770310
Amino Acid-Polyamine-Organocation (APC) TCDB:2.A.3.8.1 | L-serine [extracellular space] + L-tyrosine [cytosol] <=> L-serine [cytosol] + L-tyrosine [extracellular space] | several | - | - | 14770309, 14770310
Amino Acid-Polyamine-Organocation (APC) TCDB:2.A.3.8.1 | L-serine [extracellular space] + L-valine [cytosol] <=> L-serine [cytosol] + L-valine [extracellular space] | several | - | - | 14770309, 14770310
Y+LAT2 Utilized transport | Sodium [extracellular space] + L-serine [cytosol] + L-tryptophan [extracellular space] => Sodium [cytosol] + L-serine [extracellular space] + L-tryptophan [cytosol] | several | - | SLC7A5 | 14770309, 14770310
Y+LAT2 Utilized transport | Sodium [extracellular space] + L-serine [extracellular space] + L-tryptophan [cytosol] => Sodium [cytosol] + L-serine [cytosol] + L-tryptophan [extracellular space] | several | - | SLC7A5 | 14770309, 14770310
Y+LAT2 Utilized transport | Sodium [extracellular space] + L-serine [cytosol] + L-tyrosine [extracellular space] => Sodium [cytosol] + L-serine [extracellular space] + L-tyrosine [cytosol] | several | - | SLC7A6 | 14770309, 14770310
Y+LAT2 Utilized transport | Sodium [extracellular space] + L-serine [extracellular space] + L-tyrosine [cytosol] => Sodium [cytosol] + L-serine [cytosol] + L-tyrosine [extracellular space] | several | - | SLC7A5 | 14770309, 14770310
Y+LAT2 Utilized transport | Sodium [extracellular space] + L-serine [cytosol] + L-proline [extracellular space] => Sodium [cytosol] + L-serine [extracellular space] + L-proline [cytosol] | several | - | SLC7A6 | 14770309, 14770310
Amino Acid-Polyamine-Organocation (APC) TCDB:2.A.3.8.1 | L-tryptophan [extracellular space] + L-proline [cytosol] <=> L-proline [extracellular space] + L-tryptophan [cytosol] | several | - | (ABCA1) or (AL038231.1) | 14770309, 14770310
Amino Acid-Polyamine-Organocation (APC) TCDB:2.A.3.8.1 | L-tyrosine [extracellular space] + L-proline [cytosol] <=> L-proline [extracellular space] + L-tyrosine [cytosol] | several | - | - | 14770309, 14770310
Amino Acid-Polyamine-Organocation (APC) TCDB:2.A.3.8.1 | L-proline [extracellular space] + L-valine [cytosol] <=> L-valine [extracellular space] + L-proline [cytosol] | several | - | SLC7A5 | 14770309, 14770310
Amino Acid-Polyamine-Organocation (APC) TCDB:2.A.3.8.1 | L-threonine [cytosol] + L-proline [extracellular space] <=> L-threonine [extracellular space] + L-proline [cytosol] | several | - | SLC7A5 | 14770309, 14770310
Y+LAT2 Utilized transport | Sodium [extracellular space] + L-serine [extracellular space] + L-proline [cytosol] => Sodium [cytosol] + L-serine [cytosol] + L-proline [extracellular space] | several | - | SLC7A5 | 14770309, 14770310
Y+LAT2 Utilized transport | Sodium [extracellular space] + L-proline [extracellular space] + L-tryptophan [cytosol] => Sodium [cytosol] + L-tryptophan [extracellular space] + L-proline [cytosol] | several | - | SLC7A6 | 14770309, 14770310
Y+LAT2 Utilized transport | Sodium [extracellular space] + L-tryptophan [extracellular space] + L-proline [cytosol] => Sodium [cytosol] + L-proline [extracellular space] + L-tryptophan [cytosol] | several | - | SLC7A5 | 14770309, 14770310
Y+LAT2 Utilized transport | Sodium [extracellular space] + L-proline [extracellular space] + L-tyrosine [cytosol] => Sodium [cytosol] + L-tyrosine [extracellular space] + L-proline [cytosol] | several | - | SLC7A6 | 14770309, 14770310

Subsystem: Transport, extracellular